One subsystem of AGORA2 Escherichia coli TA124, a genome-scale metabolic model of Escherichia coli TA124, version 2.01: 3 reactions.

- Cholate + NAD+ <=> 3alpha,12alpha-Dihydroxy-7-oxo-5beta-cholanate + H+ + NADH in the cytosol. 7-alpha-hydroxysteroid dehydrogenase, no gene assigned.
- Cholate [periplasm] + NAD+ [cytosol] <=> 3alpha,12alpha-Dihydroxy-7-oxo-5beta-cholanate [periplasm] + H+ [cytosol] + NADH [cytosol]. 7-alpha hydroxysteroid dehydrogenase, NAD+ dependent, cholate specific, periplasmatic, no gene assigned.
- chenodeoxycholate [periplasm] + NAD+ [cytosol] <=> 7-Dehydrochenodeoxycholate [periplasm] + H+ [cytosol] + NADH [cytosol]. 7-alpha hydroxysteroid dehydrogenase, NAD+ dependent, chenodeoxycholate specific, periplasmatic, no gene assigned.

Subsystem: Bile acid metabolism